Macromolecule biosynthesis in Listeria monocytogenes (part 50 of 76)
Subsystem of Listeria_monocytogenes_FSL_J1-194_SEED_model (yw595/SEED), a genome-scale metabolic model of Listeria monocytogenes. It holds 3 reactions and 139 genes.

reaction | equation | compartment | EC | gene rule | PMID
(continued) peg.2916 and peg.1748 and peg.2908 and peg.1421 and peg.1441 and peg.1482 and peg.1750 and peg.1194 and peg.2920 and peg.2927 and peg.1387 and peg.1360 and peg.1549 and peg.3267 and peg.3545 and peg.1783 and peg.2928 and peg.2903 and peg.1202 and peg.2899 and peg.1900 and peg.1466) or (peg.3422 and peg.2910 and peg.2909 and peg.2925 and peg.2915 and peg.3530 and peg.2912 and peg.2924 and peg.2923 and peg.2825 and peg.1918 and peg.1494 and peg.2384 and peg.1032 and peg.1468 and peg.2952 and peg.1635 and peg.1630 and peg.2919 and peg.1375 and peg.2901 and peg.1031 and peg.1551 and peg.1749 and peg.3412 and peg.2907 and peg.1829 and peg.1440 and peg.3194 and peg.2922 and peg.2889 and peg.3544 and peg.1821 and peg.1780 and peg.3063 and peg.2902 and peg.2926 and peg.1174 and peg.1362 and peg.3259 and peg.3261 and peg.3543 and peg.2843 and peg.1779 and peg.2918 and peg.2917 and peg.2075 and peg.2953 and peg.3360 and peg.2921 and peg.2890 and peg.1795 and peg.2911 and peg.2916 and peg.1748 and peg.2908 and peg.1421 and peg.1441 and peg.1482 and peg.1750 and peg.1194 and peg.2920 and peg.2927 and peg.1387 and peg.1360 and peg.1549 and peg.3267 and peg.3545 and peg.1783 and peg.2928 and peg.2903 and peg.1202 and peg.2899 and peg.1900 and peg.1466) or (peg.3422 and peg.2910 and peg.2909 and peg.2925 and peg.2915 and peg.3530 and peg.2913 and peg.2924 and peg.2923 and peg.2825 and peg.1918 and peg.1494 and peg.2384 and peg.1032 and peg.1468 and peg.2952 and peg.1635 and peg.1630 and peg.2919 and peg.1375 and peg.2901 and peg.1031 and peg.1551 and peg.1749 and peg.3412 and peg.2907 and peg.1829 and peg.1440 and peg.3194 and peg.2922 and peg.2889 and peg.3544 and peg.1821 and peg.1780 and peg.3063 and peg.2902 and peg.2926 and peg.1174 and peg.1362 and peg.3259 and peg.3261 and peg.3543 and peg.2843 and peg.1779 and peg.2918 and peg.2917 and peg.2075 and peg.2953 and peg.3360 and peg.2921 and peg.2890 and peg.1795 and peg.2911 and peg.2916 and peg.1748 and peg.2908 and peg.1421 and peg.1441 and peg.1482 and peg.1750 and peg.1194 and peg.2920 and peg.2927 and peg.1387 and peg.1360 and peg.1549 and peg.3267 and peg.3545 and peg.1783 and peg.2928 and peg.2903 and peg.1202 and peg.2899 and peg.1900 and peg.1466) or (peg.3422 and peg.2910 and peg.2909 and peg.2925 and peg.2915 and peg.3530 and peg.2912 and peg.2924 and peg.2923 and peg.2825 and peg.1918 and peg.1493 and peg.2385 and peg.1032 and peg.1468 and peg.2952 and peg.1636 and peg.1630 and peg.2919 and peg.1375 and peg.2901 and peg.1031 and peg.1551 and peg.1749 and peg.3412 and peg.2907 and peg.1829 and peg.1440 and peg.3194 and peg.2922 and peg.2889 and peg.3544 and peg.1821 and peg.1780 and peg.3063 and peg.2902 and peg.2926 and peg.1174 and peg.1362 and peg.3259 and peg.3261 and peg.3543 and peg.2843 and peg.1779 and peg.2918 and peg.2917 and peg.2075 and peg.2953 and peg.3360 and peg.2921 and peg.2890 and peg.1795 and peg.2911 and peg.2916 and peg.1748 and peg.2908 and peg.1421 and peg.1441 and peg.1482 and peg.1750 and peg.1194 and peg.2920 and peg.2927 and peg.1387 and peg.1360 and peg.1549 and peg.3267 and peg.3545 and peg.1783 and peg.2928 and peg.2903 and peg.1202 and peg.2899 and peg.1900 and peg.1466) or (peg.3422 and peg.2910 and peg.2909 and peg.2925 and peg.2915 and peg.3530 and peg.2913 and peg.2924 and peg.2923 and peg.2825 and peg.1918 and peg.1493 and peg.2385 and peg.1032 and peg.1468 and peg.2952 and peg.1636 and peg.1630 and peg.2919 and peg.1375 and peg.2901 and peg.1031 and peg.1551 and peg.1749 and peg.3412 and peg.2907 and peg.1829 and peg.1440 and peg.3194 and peg.2922 and peg.2889 and peg.3544 and peg.1821 and peg.1780 and peg.3063 and peg.2902 and peg.2926 and peg.1174 and peg.1362 and peg.3259 and peg.3261 and peg.3543 and peg.2843 and peg.1779 and peg.2918 and peg.2917 and peg.2075 and peg.2953 and peg.3360 and peg.2921 and peg.2890 and peg.1795 and peg.2911 and peg.2916 and peg.1748 and peg.2908 and peg.1421 and peg.1441 and peg.1482 and peg.1750 and peg.1194 and peg.2920 and peg.2927 and peg.1387 and peg.1360 and peg.1549 and peg.3267 and peg.3545 and peg.1783 and peg.2928 and peg.2903 and peg.1202 and peg.2899 and peg.1900 and peg.1466) or (peg.3422 and peg.2910 and peg.2909 and peg.2925 and peg.2915 and peg.3530 and peg.2912 and peg.2924 and peg.2923 and peg.2825 and peg.1918 and peg.1494 and peg.2385 and peg.1032 and peg.1468 and peg.2952 and peg.1636 and peg.1630 and peg.2919 and peg.1375 and peg.2901 and peg.1031 and peg.1551 and peg.1749 and peg.3412 and peg.2907 and peg.1829 and peg.1440 and peg.3194 and peg.2922 and peg.2889 and peg.3544 and peg.1821 and peg.1780 and peg.3063 and peg.2902 and peg.2926 and peg.1174 and peg.1362 and peg.3259 and peg.3261 and peg.3543 and peg.2843 and peg.1779 and peg.2918 and peg.2917 and peg.2075 and peg.2953 and peg.3360 and peg.2921 and peg.2890 and peg.1795 and peg.2911 and peg.2916 and peg.1748 and peg.2908 and peg.1421 and peg.1441 and peg.1482 and peg.1750 and peg.1194 and peg.2920 and peg.2927 and peg.1387 and peg.1360 and peg.1549 and peg.3267 and peg.3545 and peg.1783 and peg.2928 and peg.2903 and peg.1202 and peg.2899 and peg.1900 and peg.1466) or (peg.3422 and peg.2910 and peg.2909 and peg.2925 and peg.2915 and peg.3530 and peg.2913 and peg.2924 and peg.2923 and peg.2825 and peg.1918 and peg.1494 and peg.2385 and peg.1032 and peg.1468 and peg.2952 and peg.1636 and peg.1630 and peg.2919 and peg.1375 and peg.2901 and peg.1031 and peg.1551 and peg.1749 and peg.3412 and peg.2907 and peg.1829 and peg.1440 and peg.3194 and peg.2922 and peg.2889 and peg.3544 and peg.1821 and peg.1780 and peg.3063 and peg.2902 and peg.2926 and peg.1174 and peg.1362 and peg.3259 and peg.3261 and peg.3543 and peg.2843 and peg.1779 and peg.2918 and peg.2917 and peg.2075 and peg.2953 and peg.3360 and peg.2921 and peg.2890 and peg.1795 and peg.2911 and peg.2916 and peg.1748 and peg.2908 and peg.1421 and peg.1441 and peg.1482 and peg.1750 and peg.1194 and peg.2920 and peg.2927 and peg.1387 and peg.1360 and peg.1549 and peg.3267 and peg.3545 and peg.1783 and peg.2928 and peg.2903 and peg.1202 and peg.2899 and peg.1900 and peg.1466) or (peg.3422 and peg.2910 and peg.2909 and peg.2925 and peg.2915 and peg.3530 and peg.2912 and peg.2924 and peg.2923 and peg.2825 and peg.1918 and peg.1493 and peg.2384 and peg.1032 and peg.1468 and peg.2952 and peg.1636 and peg.1630 and peg.2919 and peg.1375 and peg.2901 and peg.1031 and peg.1551 and peg.1749 and peg.3412 and peg.2907 and peg.1829 and peg.1440 and peg.3194 and peg.2922 and peg.2889 and peg.3544 and peg.1821 and peg.1780 and peg.3063 and peg.2902 and peg.2926 and peg.1174 and peg.1362 and peg.3259 and peg.3261 and peg.3543 and peg.2843 and peg.1779 and peg.2918 and peg.2917 and peg.2075 and peg.2953 and peg.3360 and peg.2921 and peg.2890 and peg.1795 and peg.2911 and peg.2916 and peg.1748 and peg.2908 and peg.1421 and peg.1441 and peg.1482 and peg.1750 and peg.1194 and peg.2920 and peg.2927 and peg.1387 and peg.1360 and peg.1549 and peg.3267 and peg.3545 and peg.1783 and peg.2928 and peg.2903 and peg.1202 and peg.2899 and peg.1900 and peg.1466) or (peg.3422 and peg.2910 and peg.2909 and peg.2925 and peg.2915 and peg.3530 and peg.2913 and peg.2924 and peg.2923 and peg.2825 and peg.1918 and peg.1493 and peg.2384 and peg.1032 and peg.1468 and peg.2952 and peg.1636 and peg.1630 and peg.2919 and peg.1375 and peg.2901 and peg.1031 and peg.1551 and peg.1749 and peg.3412 and peg.2907 and peg.1829 and peg.1440 and peg.3194 and peg.2922 and peg.2889 and peg.3544 and peg.1821 and peg.1780 and peg.3063 and peg.2902 and peg.2926 and peg.1174 and peg.1362 and peg.3259 and peg.3261 and peg.3543 and peg.2843 and peg.1779 and peg.2918 and peg.2917 and peg.2075 and peg.2953 and peg.3360 and peg.2921 and peg.2890 and peg.1795 and peg.2911 and peg.2916 and peg.1748 and peg.2908 and peg.1421 and peg.1441 and peg.1482 and peg.1750 and peg.1194 and peg.2920 and peg.2927 and peg.1387 and peg.1360 and peg.1549 and peg.3267 and peg.3545 and peg.1783 and peg.2928 and peg.2903 and peg.1202 and peg.2899 and peg.1900 and peg.1466) or (peg.3422 and peg.2910 and peg.2909 and peg.2925 and peg.2915 and peg.3530 and peg.2912 and peg.2924 and peg.2923 and peg.2825 and peg.1918 and peg.1494 and peg.2384 and peg.1032 and peg.1468 and peg.2952 and peg.1636 and peg.1630 and peg.2919 and peg.1375 and peg.2901 and peg.1031 and peg.1551 and peg.1749 and peg.3412 and peg.2907 and peg.1829 and peg.1440 and peg.3194 and peg.2922 and peg.2889 and peg.3544 and peg.1821 and peg.1780 and peg.3063 and peg.2902 and peg.2926 and peg.1174 and peg.1362 and peg.3259 and peg.3261 and peg.3543 and peg.2843 and peg.1779 and peg.2918 and peg.2917 and peg.2075 and peg.2953 and peg.3360 and peg.2921 and peg.2890 and peg.1795 and peg.2911 and peg.2916 and peg.1748 and peg.2908 and peg.1421 and peg.1441 and peg.1482 and peg.1750 and peg.1194 and peg.2920 and peg.2927 and peg.1387 and peg.1360 and peg.1549 and peg.3267 and peg.3545 and peg.1783 and peg.2928 and peg.2903 and peg.1202 and peg.2899 and peg.1900 and peg.1466) or (peg.3422 and peg.2910 and peg.2909 and peg.2925 and peg.2915 and peg.3530 and peg.2913 and peg.2924 and peg.2923 and peg.2825 and peg.1918 and peg.1494 and peg.2384 and peg.1032 and peg.1468 and peg.2952 and peg.1636 and peg.1630 and peg.2919 and peg.1375 and peg.2901 and peg.1031 and peg.1551 and peg.1749 and peg.3412 and peg.2907 and peg.1829 and peg.1440 and peg.3194 and peg.2922 and peg.2889 and peg.3544 and peg.1821 and peg.1780 and peg.3063 and peg.2902 and peg.2926 and peg.1174 and peg.1362 and peg.3259 and peg.3261 and peg.3543 and peg.2843 and peg.1779 and peg.2918 and peg.2917 and peg.2075 and peg.2953 and peg.3360 and peg.2921 and peg.2890 and peg.1795 and peg.2911 and peg.2916 and peg.1748 and peg.2908 and peg.1421 and peg.1441 and peg.1482 and peg.1750 and peg.1194 and peg.2920 and peg.2927 and peg.1387 and peg.1360 and peg.1549 and peg.3267 and peg.3545 and peg.1783 and peg.2928 and peg.2903 and peg.1202 and peg.2899 and peg.1900 and peg.1466) or (peg.3422 and peg.2910 and peg.2909 and peg.2925 and peg.2915 and peg.3530 and peg.2912 and peg.2924 and peg.2923 and peg.2825 and peg.1918 and peg.1493 and peg.2385 and peg.1032 and peg.1468 and peg.2952 and peg.1635 and peg.1629 and peg.2919 and peg.1375 and peg.2901 and peg.1031 and peg.1551 and peg.1749 and peg.3412 and peg.2907 and peg.1829 and peg.1440 and peg.3194 and peg.2922 and peg.2889 and peg.3544 and peg.1821 and peg.1780 and peg.3063 and peg.2902 and peg.2926 and peg.1173 and peg.1362 and peg.3259 and peg.3261 and peg.2842 and peg.2918 and peg.2917 and peg.2075 and peg.2953 and peg.3360 and peg.2921 and peg.2890 and peg.1795 and peg.2911 and peg.2916 and peg.1747 and peg.2908 and peg.1420 and peg.1441 and peg.1482 and peg.1750 and peg.1194 and peg.2920 and peg.2927 and peg.1387 and peg.1361 and peg.1549 and peg.3267 and peg.3545 and peg.1783 and peg.2928 and peg.2903 and peg.1202 and peg.2899 and peg.1900 and peg.1466) or (peg.3422 and peg.2910 and peg.2909 and peg.2925 and peg.2915 and peg.3530 and peg.2913 and peg.2924 and peg.2923 and peg.2825 and peg.1918 and peg.1493 and peg.2385 and peg.1032 and peg.1468 and peg.2952 and peg.1635 and peg.1629 and peg.2919 and peg.1375 and peg.2901 and peg.1031 and peg.1551 and peg.1749 and peg.3412 and peg.2907 and peg.1829 and peg.1440 and peg.3194 and peg.2922 and peg.2889 and peg.3544 and peg.1821 and peg.1780 and peg.3063 and peg.2902 and peg.2926 and peg.1173 and peg.1362 and peg.3259 and peg.3261 and peg.2842 and peg.2918 and peg.2917 and peg.2075 and peg.2953 and peg.3360 and peg.2921 and peg.2890 and peg.1795 and peg.2911 and peg.2916 and peg.1747 and peg.2908 and peg.1420 and peg.1441 and peg.1482 and peg.1750 and peg.1194 and peg.2920 and peg.2927 and peg.1387 and peg.1361 and peg.1549 and peg.3267 and peg.3545 and peg.1783 and peg.2928 and peg.2903 and peg.1202 and peg.2899 and peg.1900 and peg.1466) or (peg.3422 and peg.2910 and peg.2909 and peg.2925 and peg.2915 and peg.3530 and peg.2912 and peg.2924 and peg.2923 and peg.2825 and peg.1918 and peg.1494 and peg.2385 and peg.1032 and peg.1468 and peg.2952 and peg.1635 and peg.1629 and peg.2919 and peg.1375 and peg.2901 and peg.1031 and peg.1551 and peg.1749 and peg.3412 and peg.2907 and peg.1829 and peg.1440 and peg.3194 and peg.2922 and peg.2889 and peg.3544 and peg.1821 and peg.1780 and peg.3063 and peg.2902 and peg.2926 and peg.1173 and peg.1362 and peg.3259 and peg.3261 and peg.2842 and peg.2918 and peg.2917 and peg.2075 and peg.2953 and peg.3360 and peg.2921 and peg.2890 and peg.1795 and peg.2911 and peg.2916 and peg.1747 and peg.2908 and peg.1420 and peg.1441 and peg.1482 and peg.1750 and peg.1194 and peg.2920 and peg.2927 and peg.1387 and peg.1361 and peg.1549 and peg.3267 and peg.3545 and peg.1783 and peg.2928 and peg.2903 and peg.1202 and peg.2899 and peg.1900 and peg.1466) or (peg.3422 and peg.2910 and peg.2909 and peg.2925 and peg.2915 and peg.3530 and peg.2913 and peg.2924 and peg.2923 and peg.2825 and peg.1918 and peg.1494 and peg.2385 and peg.1032 and peg.1468 and peg.2952 and peg.1635 and peg.1629 and peg.2919 and peg.1375 and peg.2901 and peg.1031 and peg.1551 and peg.1749 and peg.3412 and peg.2907 and peg.1829 and peg.1440 and peg.3194 and peg.2922 and peg.2889 and peg.3544 and peg.1821 and peg.1780 and peg.3063 and peg.2902 and peg.2926 and peg.1173 and peg.1362 and peg.3259 and peg.3261 and peg.2842 and peg.2918 and peg.2917 and peg.2075 and peg.2953 and peg.3360 and peg.2921 and peg.2890 and peg.1795 and peg.2911 and peg.2916 and peg.1747 and peg.2908 and peg.1420 and peg.1441 and peg.1482 and peg.1750 and peg.1194 and peg.2920 and peg.2927 and peg.1387 and peg.1361 and peg.1549 and peg.3267 and peg.3545 and peg.1783 and peg.2928 and peg.2903 and peg.1202 and peg.2899 and peg.1900 and peg.1466) or (peg.3422 and peg.2910 and peg.2909 and peg.2925 and peg.2915 and peg.3530 and peg.2912 and peg.2924 and peg.2923 and peg.2825 and peg.1918 and peg.1493 and peg.2384 and peg.1032 and peg.1468 and peg.2952 and peg.1635 and peg.1629 and peg.2919 and peg.1375 and peg.2901 and peg.1031 and peg.1551 and peg.1749 and peg.3412 and peg.2907 and peg.1829 and peg.1440 and peg.3194 and peg.2922 and peg.2889 and peg.3544 and peg.1821 and peg.1780 and peg.3063 and peg.2902 and peg.2926 and peg.1173 and peg.1362 and peg.3259 and peg.3261 and peg.2842 and peg.2918 and peg.2917 and peg.2075 and peg.2953 and peg.3360 and peg.2921 and peg.2890 and peg.1795 and peg.2911 and peg.2916 and peg.1747 and peg.2908 and peg.1420 and peg.1441 and peg.1482 and peg.1750 and peg.1194 and peg.2920 and peg.2927 and peg.1387 and peg.1361 and peg.1549 and peg.3267 and peg.3545 and peg.1783 and peg.2928 and peg.2903 and peg.1202 and peg.2899 and peg.1900 and peg.1466) or (peg.3422 and peg.2910 and peg.2909 and peg.2925 and peg.2915 and peg.3530 and peg.2913 and peg.2924 and peg.2923 and peg.2825 and peg.1918 and peg.1493 and peg.2384 and peg.1032 and peg.1468 and peg.2952 and peg.1635 and peg.1629 and peg.2919 and peg.1375 and peg.2901 and peg.1031 and peg.1551 and peg.1749 and peg.3412 and peg.2907 and peg.1829 and peg.1440 and peg.3194 and peg.2922 and peg.2889 and peg.3544 and peg.1821 and peg.1780 and peg.3063 and peg.2902 and peg.2926 and peg.1173 and peg.1362 and peg.3259 and peg.3261 and peg.2842 and peg.2918 and peg.2917 and peg.2075 and peg.2953 and peg.3360 and peg.2921 and peg.2890 and peg.1795 and peg.2911 and peg.2916 and peg.1747 and peg.2908 and peg.1420 and peg.1441 and peg.1482 and peg.1750 and peg.1194 and peg.2920 and peg.2927 and peg.1387 and peg.1361 and peg.1549 and peg.3267 and peg.3545 and peg.1783 and peg.2928 and peg.2903 and peg.1202 and peg.2899 and peg.1900 and peg.1466) or (peg.3422 and peg.2910 and peg.2909 and peg.2925 and peg.2915 and peg.3530 and peg.2912 and peg.2924 and peg.2923 and peg.2825 and peg.1918 and peg.1494 and peg.2384 and peg.1032 and peg.1468 and peg.2952 and peg.1635 and peg.1629 and peg.2919 and peg.1375 and peg.2901 and peg.1031 and peg.1551 and peg.1749 and peg.3412 and peg.2907 and peg.1829 and peg.1440 and peg.3194 and peg.2922 and peg.2889 and peg.3544 and peg.1821 and peg.1780 and peg.3063 and peg.2902 and peg.2926 and peg.1173 and peg.1362 and peg.3259 and peg.3261 and peg.2842 and peg.2918 and peg.2917 and peg.2075 and peg.2953 and peg.3360 and peg.2921 and peg.2890 and peg.1795 and peg.2911 and peg.2916 and peg.1747 and peg.2908 and peg.1420 and peg.1441 and peg.1482 and peg.1750 and peg.1194 and peg.2920 and peg.2927 and peg.1387 and peg.1361 and peg.1549 and peg.3267 and peg.3545 and peg.1783 and peg.2928 and peg.2903 and peg.1202 and peg.2899 and peg.1900 and peg.1466) or (peg.3422 and peg.2910 and peg.2909 and peg.2925 and peg.2915 and peg.3530 and peg.2913 and peg.2924 and peg.2923 and peg.2825 and peg.1918 and peg.1494 and peg.2384 and peg.1032 and peg.1468 and peg.2952 and peg.1635 and peg.1629 and peg.2919 and peg.1375 and peg.2901 and peg.1031 and peg.1551 and peg.1749 and peg.3412 and peg.2907 and peg.1829 and peg.1440 and peg.3194 and peg.2922 and peg.2889 and peg.3544 and peg.1821 and peg.1780 and peg.3063 and peg.2902 and peg.2926 and peg.1173 and peg.1362 and peg.3259 and peg.3261 and peg.2842 and peg.2918 and peg.2917 and peg.2075 and peg.2953 and peg.3360 and peg.2921 and peg.2890 and peg.1795 and peg.2911 and peg.2916 and peg.1747 and peg.2908 and peg.1420 and peg.1441 and peg.1482 and peg.1750 and peg.1194 and peg.2920 and peg.2927 and peg.1387 and peg.1361 and peg.1549 and peg.3267 and peg.3545 and peg.1783 and peg.2928 and peg.2903 and peg.1202 and peg.2899 and peg.1900 and peg.1466) or (peg.3422 and peg.2910 and peg.2909 and peg.2925 and peg.2915 and peg.3530 and peg.2912 and peg.2924 and peg.2923 and peg.2825 and peg.1918 and peg.1493 and peg.2385 and peg.1032 and peg.1468 and peg.2952 and peg.1636 and peg.1629 and peg.2919 and peg.1375 and peg.2901 and peg.1031 and peg.1551 and peg.1749 and peg.3412 and peg.2907 and peg.1829 and peg.1440 and peg.3194 and peg.2922 and peg.2889 and peg.3544 and peg.1821 and peg.1780 and peg.3063 and peg.2902 and peg.2926 and peg.1173 and peg.1362 and peg.3259 and peg.3261 and peg.2842 and peg.2918 and peg.2917 and peg.2075 and peg.2953 and peg.3360 and peg.2921 and peg.2890 and peg.1795 and peg.2911 and peg.2916 and peg.1747 and peg.2908 and peg.1420 and peg.1441 and peg.1482 and peg.1750 and peg.1194 and peg.2920 and peg.2927 and peg.1387 and peg.1361 and peg.1549 and peg.3267 and peg.3545 and peg.1783 and peg.2928 and peg.2903 and peg.1202 and peg.2899 and peg.1900 and peg.1466) or (peg.3422 and peg.2910 and peg.2909 and peg.2925 and peg.2915 and peg.3530 and peg.2913 and peg.2924 and peg.2923 and peg.2825 and peg.1918 and peg.1493 and peg.2385 and peg.1032 and peg.1468 and peg.2952 and peg.1636 and peg.1629 and peg.2919 and peg.1375 and peg.2901 and peg.1031 and peg.1551 and peg.1749 and peg.3412 and peg.2907 and peg.1829 and peg.1440 and peg.3194 and peg.2922 and peg.2889 and peg.3544 and peg.1821 and peg.1780 and peg.3063 and peg.2902 and peg.2926 and peg.1173 and peg.1362 and peg.3259 and peg.3261 and peg.2842 and peg.2918 and peg.2917 and peg.2075 and peg.2953 and peg.3360 and peg.2921 and peg.2890 and peg.1795 and peg.2911 and peg.2916 and peg.1747 and peg.2908 and peg.1420 and peg.1441 and peg.1482 and peg.1750 and peg.1194 and peg.2920 and peg.2927 and peg.1387 and peg.1361 and peg.1549 and peg.3267 and peg.3545 and peg.1783 and peg.2928 and peg.2903 and peg.1202 and peg.2899 and peg.1900 and peg.1466) or (peg.3422 and peg.2910 and peg.2909 and peg.2925 and peg.2915 and peg.3530 and peg.2912 and peg.2924 and peg.2923 and peg.2825 and peg.1918 and peg.1494 and peg.2385 and peg.1032 and peg.1468 and peg.2952 and peg.1636 and peg.1629 and peg.2919 and peg.1375 and peg.2901 and peg.1031 and peg.1551 and peg.1749 and peg.3412 and peg.2907 and peg.1829 and peg.1440 and peg.3194 and peg.2922 and peg.2889 and peg.3544 and peg.1821 and peg.1780 and peg.3063 and peg.2902 and peg.2926 and peg.1173 and peg.1362 and peg.3259 and peg.3261 and peg.2842 and peg.2918 and peg.2917 and peg.2075 and peg.2953 and peg.3360 and peg.2921 and peg.2890 and peg.1795 and peg.2911 and peg.2916 and peg.1747 and peg.2908 and peg.1420 and peg.1441 and peg.1482 and peg.1750 and peg.1194 and peg.2920 and peg.2927 and peg.1387 and peg.1361 and peg.1549 and peg.3267 and peg.3545 and peg.1783 and peg.2928 and peg.2903 and peg.1202 and peg.2899 and peg.1900 and peg.1466) or (peg.3422 and peg.2910 and peg.2909 and peg.2925 and peg.2915 and peg.3530 and peg.2913 and peg.2924 and peg.2923 and peg.2825 and peg.1918 and peg.1494 and peg.2385 and peg.1032 and peg.1468 and peg.2952 and peg.1636 and peg.1629 and peg.2919 and peg.1375 and peg.2901 and peg.1031 and peg.1551 and peg.1749 and peg.3412 and peg.2907 and peg.1829 and peg.1440 and peg.3194 and peg.2922 and peg.2889 and peg.3544 and peg.1821 and peg.1780 and peg.3063 and peg.2902 and peg.2926 and peg.1173 and peg.1362 and peg.3259 and peg.3261 and peg.2842 and peg.2918 and peg.2917 and peg.2075 and peg.2953 and peg.3360 and peg.2921 and peg.2890 and peg.1795 and peg.2911 and peg.2916 and peg.1747 and peg.2908 and peg.1420 and peg.1441 and peg.1482 and peg.1750 and peg.1194 and peg.2920 and peg.2927 and peg.1387 and peg.1361 and peg.1549 and peg.3267 and peg.3545 and peg.1783 and peg.2928 and peg.2903 and peg.1202 and peg.2899 and peg.1900 and peg.1466) or (peg.3422 and peg.2910 and peg.2909 and peg.2925 and peg.2915 and peg.3530 and peg.2912 and peg.2924 and peg.2923 and peg.2825 and peg.1918 and peg.1493 and peg.2384 and peg.1032 and peg.1468 and peg.2952 and peg.1636 and peg.1629 and peg.2919 and peg.1375 and peg.2901 and peg.1031 and peg.1551 and peg.1749 and peg.3412 and peg.2907 and peg.1829 and peg.1440 and peg.3194 and peg.2922 and peg.2889 and peg.3544 and peg.1821 and peg.1780 and peg.3063 and peg.2902 and peg.2926 and peg.1173 and peg.1362 and peg.3259 and peg.3261 and peg.2842 and peg.2918 and peg.2917 and peg.2075 and peg.2953 and peg.3360 and peg.2921 and peg.2890 and peg.1795 and peg.2911 and peg.2916 and peg.1747 and peg.2908 and peg.1420 and peg.1441 and peg.1482 and peg.1750 and peg.1194 and peg.2920 and peg.2927 and peg.1387 and peg.1361 and peg.1549 and peg.3267 and peg.3545 and peg.1783 and peg.2928 and peg.2903 and peg.1202 and peg.2899 and peg.1900 and peg.1466) or (peg.3422 and peg.2910 and peg.2909 and peg.2925 and peg.2915 and peg.3530 and peg.2913 and peg.2924 and peg.2923 and peg.2825 and peg.1918 and peg.1493 and peg.2384 and peg.1032 and peg.1468 and peg.2952 and peg.1636 and peg.1629 and peg.2919 and peg.1375 and peg.2901 and peg.1031 and peg.1551 and peg.1749 and peg.3412 and peg.2907 and peg.1829 and peg.1440 and peg.3194 and peg.2922 and peg.2889 and peg.3544 and peg.1821 and peg.1780 and peg.3063 and peg.2902 and peg.2926 and peg.1173 and peg.1362 and peg.3259 and peg.3261 and peg.2842 and peg.2918 and peg.2917 and peg.2075 and peg.2953 and peg.3360 and peg.2921 and peg.2890 and peg.1795 and peg.2911 and peg.2916 and peg.1747 and peg.2908 and peg.1420 and peg.1441 and peg.1482 and peg.1750 and peg.1194 and peg.2920 and peg.2927 and peg.1387 and peg.1361 and peg.1549 and peg.3267 and peg.3545 and peg.1783 and peg.2928 and peg.2903 and peg.1202 and peg.2899 and peg.1900 and peg.1466) or (peg.3422 and peg.2910 and peg.2909 and peg.2925 and peg.2915 and peg.3530 and peg.2912 and peg.2924 and peg.2923 and peg.2825 and peg.1918 and peg.1494 and peg.2384 and peg.1032 and peg.1468 and peg.2952 and peg.1636 and peg.1629 and peg.2919 and peg.1375 and peg.2901 and peg.1031 and peg.1551 and peg.1749 and peg.3412 and peg.2907 and peg.1829 and peg.1440 and peg.3194 and peg.2922 and peg.2889 and peg.3544 and peg.1821 and peg.1780 and peg.3063 and peg.2902 and peg.2926 and peg.1173 and peg.1362 and peg.3259 and peg.3261 and peg.2842 and peg.2918 and peg.2917 and peg.2075 and peg.2953 and peg.3360 and peg.2921 and peg.2890 and peg.1795 and peg.2911 and peg.2916 and peg.1747 and peg.2908 and peg.1420 and peg.1441 and peg.1482 and peg.1750 and peg.1194 and peg.2920 and peg.2927 and peg.1387 and peg.1361 and peg.1549 and peg.3267 and peg.3545 and peg.1783 and peg.2928 and peg.2903 and peg.1202 and peg.2899 and peg.1900 and peg.1466) or (peg.3422 and peg.2910 and peg.2909 and peg.2925 and peg.2915 and peg.3530 and peg.2913 and peg.2924 and peg.2923 and peg.2825 and peg.1918 and peg.1494 and peg.2384 and peg.1032 and peg.1468 and peg.2952 and peg.1636 and peg.1629 and peg.2919 and peg.1375 and peg.2901 and peg.1031 and peg.1551 and peg.1749 and peg.3412 and peg.2907 and peg.1829 and peg.1440 and peg.3194 and peg.2922 and peg.2889 and peg.3544 and peg.1821 and peg.1780 and peg.3063 and peg.2902 and peg.2926 and peg.1173 and peg.1362 and peg.3259 and peg.3261 and peg.2842 and peg.2918 and peg.2917 and peg.2075 and peg.2953 and peg.3360 and peg.2921 and peg.2890 and peg.1795 and peg.2911 and peg.2916 and peg.1747 and peg.2908 and peg.1420 and peg.1441 and peg.1482 and peg.1750 and peg.1194 and peg.2920 and peg.2927 and peg.1387 and peg.1361 and peg.1549 and peg.3267 and peg.3545 and peg.1783 and peg.2928 and peg.2903 and peg.1202 and peg.2899 and peg.1900 and peg.1466) or (peg.3422 and peg.2910 and peg.2909 and peg.2925 and peg.2915 and peg.3530 and peg.2912 and peg.2924 and peg.2923 and peg.2825 and peg.1918 and peg.1493 and peg.2385 and peg.1032 and peg.1468 and peg.2952 and peg.1635 and peg.1630 and peg.2919 and peg.1375 and peg.2901 and peg.1031 and peg.1551 and peg.1749 and peg.3412 and peg.2907 and peg.1829 and peg.1440 and peg.3194 and peg.2922 and peg.2889 and peg.3544 and peg.1821 and peg.1780 and peg.3063 and peg.2902 and peg.2926 and peg.1173 and peg.1362 and peg.3259 and peg.3261 and peg.2842 and peg.2918 and peg.2917 and peg.2075 and peg.2953 and peg.3360 and peg.2921 and peg.2890 and peg.1795 and peg.2911 and peg.2916 and peg.1747 and peg.2908 and peg.1420 and peg.1441 and peg.1482 and peg.1750 and peg.1194 and peg.2920 and peg.2927 and peg.1387 and peg.1361 and peg.1549 and peg.3267 and peg.3545 and peg.1783 and peg.2928 and peg.2903 and peg.1202 and peg.2899 and peg.1900 and peg.1466) or (peg.3422 and peg.2910 and peg.2909 and peg.2925 and peg.2915 and peg.3530 and peg.2913 and peg.2924 and peg.2923 and peg.2825 and peg.1918 and peg.1493 and peg.2385 and peg.1032 and peg.1468 and peg.2952 and peg.1635 and peg.1630 and peg.2919 and peg.1375 and peg.2901 and peg.1031 and peg.1551 and peg.1749 and peg.3412 and peg.2907 and peg.1829 and peg.1440 and peg.3194 and peg.2922 and peg.2889 and peg.3544 and peg.1821 and peg.1780 and peg.3063 and peg.2902 and peg.2926 and peg.1173 and peg.1362 and peg.3259 and peg.3261 and peg.2842 and peg.2918 and peg.2917 and peg.2075 and peg.2953 and peg.3360 and peg.2921 and peg.2890 and peg.1795 and peg.2911 and peg.2916 and peg.1747 and peg.2908 and peg.1420 and peg.1441 and peg.1482 and peg.1750 and peg.1194 and peg.2920 and peg.2927 and peg.1387 and peg.1361 and peg.1549 and peg.3267 and peg.3545 and peg.1783 and peg.2928 and peg.2903 and peg.1202 and peg.2899 and peg.1900 and peg.1466) or (peg.3422 and peg.2910 and peg.2909 and peg.2925 and peg.2915 and peg.3530 and peg.2912 and peg.2924 and peg.2923 and peg.2825 and peg.1918 and peg.1494 and peg.2385 and peg.1032 and peg.1468 and peg.2952 and peg.1635 and peg.1630 and peg.2919 and peg.1375 and peg.2901 and peg.1031 and peg.1551 and peg.1749 and peg.3412 and peg.2907 and peg.1829 and peg.1440 and peg.3194 and peg.2922 and peg.2889 and peg.3544 and peg.1821 and peg.1780 and peg.3063 and peg.2902 and peg.2926 and peg.1173 and peg.1362 and peg.3259 and peg.3261 and peg.2842 and peg.2918 and peg.2917 and peg.2075 and peg.2953 and peg.3360 and peg.2921 and peg.2890 and peg.1795 and peg.2911 and peg.2916 and peg.1747 and peg.2908 and peg.1420 and peg.1441 and peg.1482 and peg.1750 and peg.1194 and peg.2920 and peg.2927 and peg.1387 and peg.1361 and peg.1549 and peg.3267 and peg.3545 and peg.1783 and peg.2928 and peg.2903 and peg.1202 and peg.2899 and peg.1900 and peg.1466) or (peg.3422 and peg.2910 and peg.2909 and peg.2925 and peg.2915 and peg.3530 and peg.2913 and peg.2924 and peg.2923 and peg.2825 and peg.1918 and peg.1494 and peg.2385 and peg.1032 and peg.1468 and peg.2952 and peg.1635 and peg.1630 and peg.2919 and peg.1375 and peg.2901 and peg.1031 and peg.1551 and peg.1749 and peg.3412 and peg.2907 and peg.1829 and peg.1440 and peg.3194 and peg.2922 and peg.2889 and peg.3544 and peg.1821 and peg.1780 and peg.3063 and peg.2902 and peg.2926 and peg.1173 and peg.1362 and peg.3259 and peg.3261 and peg.2842 and peg.2918 and peg.2917 and peg.2075 and peg.2953 and peg.3360 and peg.2921 and peg.2890 and peg.1795 and peg.2911 and peg.2916 and peg.1747 and peg.2908 and peg.1420 and peg.1441 and peg.1482 and peg.1750 and peg.1194 and peg.2920 and peg.2927 and peg.1387 and peg.1361 and peg.1549 and peg.3267 and peg.3545 and peg.1783 and peg.2928 and peg.2903 and peg.1202 and peg.2899 and peg.1900 and peg.1466) or (peg.3422 and peg.2910 and peg.2909 and peg.2925 and peg.2915 and peg.3530 and peg.2912 and peg.2924 and peg.2923 and peg.2825 and peg.1918 and peg.1493 and peg.2384 and peg.1032 and peg.1468 and peg.2952 and peg.1635 and peg.1630 and peg.2919 and peg.1375 and peg.2901 and peg.1031 and peg.1551 and peg.1749 and peg.3412 and peg.2907 and peg.1829 and peg.1440 and peg.3194 and peg.2922 and peg.2889 and peg.3544 and peg.1821 and peg.1780 and peg.3063 and peg.2902 and peg.2926 and peg.1173 and peg.1362 and peg.3259 and peg.3261 and peg.2842 and peg.2918 and peg.2917 and peg.2075 and peg.2953 and peg.3360 and peg.2921 and peg.2890 and peg.1795 and peg.2911 and peg.2916 and peg.1747 and peg.2908 and peg.1420 and peg.1441 and peg.1482 and peg.1750 and peg.1194 and peg.2920 and peg.2927 and peg.1387 and peg.1361 and peg.1549 and peg.3267 and peg.3545 and peg.1783 and peg.2928 and peg.2903 and peg.1202 and peg.2899 and peg.1900 and